One subsystem of C_symbiosum (DriesClose/Validation-PaRMMoSaHN), a genome-scale metabolic model of an organism or community that the file does not name: 8 reactions and 3 genes.

1. ATP:D-glucose 6-phosphotransferase, EC 2.7.1.1, 2.7.1.2
   D-Glucose + ATP -> H+ + ADP + D-glucose-6-phosphate  (cytosol)
   Genes: NOEMGP_13210

2. alpha-D-Glucose 1-phosphate 1,6-phosphomutase, EC 5.4.2.2, 2.7.5.1
   Glucose-1-phosphate <-> D-glucose-6-phosphate  (cytosol)
   Genes: NOEMGP_11010

3. D-Ribose 1,5-phosphomutase, EC 5.4.2.7, 2.7.5.6
   Ribose 1-phosphate <-> ribose-5-phosphate  (cytosol)
   Genes: NOEMGP_05600 or NOEMGP_11010

4. ATP:beta-D-glucose 6-phosphotransferase, EC 2.7.1.1, 2.7.1.2
   ATP + beta-D-Glucose -> H+ + ADP + beta-D-Glucose 6-phosphate  (cytosol)
   Genes: NOEMGP_13210

5. alpha-D-glucose 1,6-phosphomutase, EC 5.4.2.2, 2.7.5.1
   Glucose-1-phosphate <-> beta-D-Glucose 6-phosphate  (cytosol)
   Genes: NOEMGP_11010

6. alpha-D-Hexose 1-phosphate 1,6-phosphomutase, EC 5.4.2.2, 2.7.5.1
   alpha-D-Hexose 1-phosphate <-> alpha-D-Hexose 6-phosphate  (cytosol)
   Genes: NOEMGP_11010

7. D-Ribose 1,5-phosphomutase, EC 5.4.2.7, 2.7.5.6
   Ribose 1-phosphate <-> alpha-D-Ribose 5-phosphate  (cytosol)
   Genes: NOEMGP_05600 or NOEMGP_11010

8. ATP:alpha-D-glucose 6-phosphotransferase, EC 2.7.1.1, 2.7.1.2
   ATP + ALPHA-D-GLUCOSE -> H+ + ADP + 6-O-phosphonato-alpha-D-glucopyranose  (cytosol)
   Genes: NOEMGP_13210

Genes: NOEMGP_13210, NOEMGP_11010, NOEMGP_05600

Subsystem: glucose and glucose-1-phosphate degradation